AGORA2 Enterococcus faecalis B4411: Peptide metabolism
Organism: Enterococcus faecalis B4411
18 reactions and 2 genes.

reaction | equation | compartment | EC | gene rule | PMID
Hydrolysis of L-alanyl-L-aspartate | L-alanyl-L-aspartate + H2O <=> L-alanine + L-aspartate | cytosol | 3.4.11.23 | SQI_RS16440 or SQI_RS10460 | -
Hydrolysis of L-alanyl-L-glutamine | L-alanyl-L-glutamine + H2O <=> L-alanine + L-glutamine | cytosol | 3.4.11.23 | SQI_RS16440 or SQI_RS10460 | -
Hydrolysis of L-alanyl-L-glutamate | L-alanyl-L-glutamate + H2O <=> L-alanine + L-glutamate | cytosol | 3.4.11.23 | SQI_RS16440 or SQI_RS10460 | -
Hydrolysis of L-alanylglycine | L-alanylglycine + H2O <=> L-alanine + Glycine | cytosol | 3.4.11.23 | SQI_RS16440 or SQI_RS10460 | -
Hydrolysis of L-alanyl-L-histidine | L-alanyl-L-histidine + H2O <=> L-alanine + L-histidine | cytosol | 3.4.11.23 | SQI_RS16440 or SQI_RS10460 | -
Hydrolysis of L-alanyl-L-leucine | L-alanyl-L-leucine + H2O <=> L-alanine + L-leucine | cytosol | 3.4.11.23 | SQI_RS16440 or SQI_RS10460 | -
Hydrolysis of L-alanyl-L-threonine | L-alanyl-L-threonine + H2O <=> L-alanine + L-threonine | cytosol | 3.4.11.23 | SQI_RS16440 or SQI_RS10460 | -
Hydrolysis of L-methionyl-L-alanine | H2O + L-methionyl-L-alanine <=> L-alanine + L-methionine | cytosol | 3.4.11.23 | SQI_RS16440 or SQI_RS10460 | -
Hydrolysis of Glycyl-L-methionine | Glycyl-L-methionine + H2O <=> Glycine + L-methionine | cytosol | 3.4.11.23 | SQI_RS16440 or SQI_RS10460 | -
Hydrolysis of Glycyl-L-asparagine | Glycyl-L-asparagine + H2O <=> L-asparagine + Glycine | cytosol | 3.4.11.23 | SQI_RS16440 or SQI_RS10460 | -
Hydrolysis of Glycyl-L-aspartate | Glycyl-L-aspartate + H2O <=> L-aspartate + Glycine | cytosol | 3.4.11.23 | SQI_RS16440 or SQI_RS10460 | -
Hydrolysis of Glycyl-L-glutamine | Glycyl-L-glutamine + H2O <=> L-glutamine + Glycine | cytosol | 3.4.11.23 | SQI_RS16440 or SQI_RS10460 | -
Hydrolysis of Glycyl-L-glutamate | Glycyl-L-glutamate + H2O <=> L-glutamate + Glycine | cytosol | 3.4.11.23 | SQI_RS16440 or SQI_RS10460 | -
Hydrolysis of Glycylleucine | Glycylleucine + H2O <=> Glycine + L-leucine | cytosol | 3.4.11.2 | SQI_RS16440 or SQI_RS10460 | -
Hydrolysis of Glycylphenylalanine | Glycylphenylalanine + H2O <=> Glycine + L-phenylalanine | cytosol | 3.4.11.2 | SQI_RS16440 or SQI_RS10460 | -
Hydrolysis of Prolylglycine | Glycylproline + H2O <=> Glycine + L-proline | cytosol | 3.4.13.18 | SQI_RS16440 or SQI_RS10460 | -
Hydrolysis of Glycyl-L-tyrosine | Glycyl-L-tyrosine + H2O <=> Glycine + L-tyrosine | cytosol | 3.4.11.23 | SQI_RS16440 or SQI_RS10460 | -
Gly-Cys aminopeptidase | Gly-Cys + H2O => L-cysteine + Glycine | cytosol | - | SQI_RS16440 or SQI_RS10460 | -